Vitamin B12 metabolism in Parabacteroides distasonis ATCC 8503
Subsystem of AGORA 1.03 Parabacteroides distasonis ATCC 8503, a genome-scale metabolic model of Parabacteroides distasonis ATCC 8503. It holds 34 reactions and 18 genes.

reaction | equation | compartment | EC | gene rule | PMID
CBIAT: Cobinamide adenyltransferase | ATP + Cobinamide + H+ <-> Adenosyl cobinamide + triphosphate(5-) | cytosol | 2.5.1.17 | 435591.18.peg.3382 or 435591.18.peg.1263 | -
ADOCBIK: Adenosyl cobinamide kinase | Adenosyl cobinamide + ATP -> Adenosyl cobinamide phosphate + ADP + H+ | cytosol | 2.7.1.156 | 435591.18.peg.4032 | -
ACBIPGT: Adenosyl cobinamide phosphate guanyltransferase | Adenosyl cobinamide phosphate + GTP + H+ -> Adenosine-GDP-cobinamide + Diphosphate | cytosol | 2.7.7.62 | 435591.18.peg.4032 | -
ADOCBLS: Adenosylcobalamin 5-phosphate synthase | Adenosine-GDP-cobinamide + N1-(alpha-D-ribosyl)-5,6-dimethylbenzimidazole -> Adenosylcobalamin + GMP + H+ | cytosol | 2.7.8.26 | 435591.18.peg.4030 | -
CBLAT: cob(I)alamin adenosyltransferase | ATP + Cob(I)alamin + H+ <-> Adenosylcobalamin + triphosphate(5-) | cytosol | 2.5.1.17 | 435591.18.peg.3382 or 435591.18.peg.1263 | -
ADOCBIK2: Adenosyl cobinamide kinase (GTP) | Adenosyl cobinamide + GTP -> Adenosyl cobinamide phosphate + GDP + H+ | cytosol | - | 435591.18.peg.4032 | -
CPPPGO2: Oxygen Independent coproporphyrinogen-III oxidase | 2 S-Adenosyl-L-methionine + Coproporphyrinogen III -> 2 CO2 + 2 5-Deoxyadenosine + 2 L-methionine + Protoporphyrinogen IX | cytosol | 1.3.98.3, 1.3.99.22 | - | -
PPPGO3: protoporphyrinogen oxidase (anaerobic) | 3 Fumarate + Protoporphyrinogen IX -> Protoporphyrin + 3 Succinate | cytosol | 1.3.3.4 | - | -
PC17M: precorrin-3B C17-methyltransferase | S-Adenosyl-L-methionine + Precorrin 3B -> S-Adenosyl-L-homocysteine + 3 H+ + Precorrin 4 | cytosol | 2.1.1.131 | 435591.18.peg.1099 | -
PC11M: precorrin-4 C11-methyltransferase | S-Adenosyl-L-methionine + Precorrin 4 -> S-Adenosyl-L-homocysteine + H+ + Precorrin 5 | cytosol | 2.1.1.133 | 435591.18.peg.1097 | -
PC6AR: precorrin-6A reductase | H+ + NADPH + Precorrin 6A -> NADP+ + Precorrin 6B | cytosol | 1.3.1.54 | 435591.18.peg.1096 | -
PC6YM: precorrin-6Y C5,15-methyltransferase (decarboxylating) | 2 S-Adenosyl-L-methionine + Precorrin 6B -> 2 S-Adenosyl-L-homocysteine + CO2 + 2 H+ + Precorrin 8 | cytosol | 2.1.1.132 | 435591.18.peg.1098 or 435591.18.peg.1098 | -
PC8XM: precorrin-8X methylmutase | H+ + Precorrin 8 -> Hydrogenobyrinate | cytosol | 5.4.99.61 | 435591.18.peg.1099 | -
R05224: Hydrogenobyrinate  <=> Hydrogenobyrinate a,c diamide | 2 ATP + 2 L-glutamine + H2O + Hydrogenobyrinate -> 2 ADP + 2 L-glutamate(1-) + H+ + Hydrogenobyrinate a,c diamide + Diphosphate | cytosol | - | 435591.18.peg.819 | -
RZ5PP: alpha-ribazole 5-phosphate phosphatase | N1-(5-Phospho-alpha-D-ribosyl)-5,6-dimethylbenzimidazole + H2O -> phosphate + N1-(alpha-D-ribosyl)-5,6-dimethylbenzimidazole | cytosol | 3.1.3.73 | 435591.18.peg.4029 | -
THRPD: threonine-phosphate decarboxylase | H+ + L-Threonine O-3-phosphate -> D-1-Aminopropan-2-ol O-phosphate + CO2 | cytosol | - | 435591.18.peg.2374 | -
ADCPS2: adenosylcobinamide-phosphate synthase | adenosyl-cobyric acid + D-1-Aminopropan-2-ol O-phosphate + ATP -> Adenosyl cobinamide phosphate + ADP + H+ + phosphate | cytosol | 6.3.1.10 | 435591.18.peg.4034 | -
UPP3MT: uroporphyrinogen methyltransferase | 2 S-Adenosyl-L-methionine + Uroporphyrinogen III -> 2 S-Adenosyl-L-homocysteine + dihydrosirohydrochlorin + H+ | cytosol | 2.1.1.107 | - | -
PC20M: precorrin-2 C20-methyltransferase | S-Adenosyl-L-methionine + dihydrosirohydrochlorin -> S-Adenosyl-L-homocysteine + H+ + Precorrin 3 A | cytosol | 2.1.1.130 | 435591.18.peg.1042 | -
SHCHD2: sirohydrochlorin dehydrogenase (NAD) | dihydrosirohydrochlorin + NAD+ -> H+ + NADH + sirohydrochlorin | cytosol | 1.3.1.76 | - | -
SHCHCC2: sirohydrochlorin cobaltochelatase, irreversible | Co2+ + sirohydrochlorin -> cobalt-precorrin 2 + H+ | cytosol | - | 435591.18.peg.3466 or 435591.18.peg.1102 or 435591.18.peg.3467 | -
CPC2MT: precorrin-2 C20-methyltransferase | S-Adenosyl-L-methionine + cobalt-precorrin 2 -> S-Adenosyl-L-homocysteine + cobalt-precorrin 3 + H+ | cytosol | 2.1.1.151 | 435591.18.peg.1042 | -
CPC3MT: precorrin-3B C17-methyltransferase | S-Adenosyl-L-methionine + cobalt-precorrin 3 -> S-Adenosyl-L-homocysteine + cobalt-precorrin 4 | cytosol | 2.1.1.131 | 435591.18.peg.1099 | -
CPC4MT: precorrin-4 C11-methyltransferase | S-Adenosyl-L-methionine + cobalt-precorrin 4 -> S-Adenosyl-L-homocysteine + cobalt-precorrin 5 + H+ | cytosol | 2.1.1.133 | 435591.18.peg.1097 | -
CPC5MT: precorrin-5 C1-methyltransferase | S-Adenosyl-L-methionine + cobalt-precorrin 5 + H2O -> acetaldehyde + S-Adenosyl-L-homocysteine + cobalt-precorrin 6 + H+ | cytosol | 2.1.1.- | 435591.18.peg.1097 | -
CPC6R: precorrin-6A reductase | cobalt-precorrin 6 + H+ + NADPH -> cobalt-dihydro-precorrin 6 + NADP+ | cytosol | 1.3.1.54 | 435591.18.peg.1096 | -
CPC6MT: precorrin-6Y C5,15-methyltransferase (decarboxylating) | 2 S-Adenosyl-L-methionine + cobalt-dihydro-precorrin 6 -> 2 S-Adenosyl-L-homocysteine + CO2 + cobalt-precorrin 8 + H+ | cytosol | 2.1.1.132 | 435591.18.peg.1098 | -
CPC8MM: precorrin-8X methylmutase | cobalt-precorrin 8 <-> Cobyrinate | cytosol | 5.4.99.60 | 435591.18.peg.1099 | -
CYRDAS: Cob(II)yrinate a,c-diamide synthase (glutamine-hydrolysing) | 2 ATP + Cobyrinate + 2 L-glutamine + H2O -> 2 ADP + Cob(II)yrinate a,c diamide + 2 L-glutamate(1-) + H+ + Diphosphate | cytosol | - | 435591.18.peg.819 | -
CYRDAR: cob(II)yrinic acid a,c-diamide reductase | 2 Cob(II)yrinate a,c diamide + NADH -> 2 Cob(I)yrinate a,c diamide + H+ + NAD+ | cytosol | - | 435591.18.peg.765 | -
CYRDAAT: cob(I)yrinic acid a,c-diamide adenosyltransferase | ATP + Cob(I)yrinate a,c diamide + H+ -> Adenosyl cobyrinate diamide + triphosphate(5-) | cytosol | 2.5.1.17 | 435591.18.peg.3382 or 435591.18.peg.1263 | -
ADCYRS: adenosylcobyric acid synthase (glutamine-hydrolysing) | Adenosyl cobyrinate diamide + 4 ATP + 4 L-glutamine + 4 H2O -> adenosyl-cobyric acid + 4 ADP + 4 L-glutamate(1-) + 4 H+ + 4 phosphate | cytosol | 6.3.5.10 | 435591.18.peg.1388 | -
ADCPS1: adenosylcobinamide-phosphate synthase | adenosyl-cobyric acid + 1-Aminopropan-2-ol + ATP -> Adenosyl cobinamide + ADP + H+ + phosphate | cytosol | 6.3.1.10 | 435591.18.peg.4034 | -
SHCHF: sirohydrochlorin ferrochelatase | Fe2+ + sirohydrochlorin -> 3 H+ + Siroheme | cytosol | 4.99.1.4 | - | -

Genes: 435591.18.peg.4032, 435591.18.peg.4034, 435591.18.peg.1388, 435591.18.peg.4030, 435591.18.peg.3382, 435591.18.peg.1263, 435591.18.peg.1042, 435591.18.peg.1099, 435591.18.peg.1097, 435591.18.peg.1098, 435591.18.peg.1096, 435591.18.peg.765, 435591.18.peg.819, 435591.18.peg.4029, 435591.18.peg.3466, 435591.18.peg.1102, 435591.18.peg.3467, 435591.18.peg.2374